761 (emmaatlls/git_repository_emma): Glycolysis
Organism: an organism or community that the file does not name
3 reactions and 5 genes.
The model file names no subsystems; reactions are grouped by the subsystem or pathway that their identifiers have in BiGG, VMH, KEGG or MetaCyc, so a group may be only a fragment of its pathway.

- 2-Dehydro-D-gluconate + ATP + 2 H+ => 6-Phospho-2-dehydro-D-gluconate + ADP in the cytosol. Dehydrogluconokinase (EC 2.7.1.13), encoded by CMKDEE_02617.
- 6-Phospho-2-dehydro-D-gluconate + Nicotinamide adenine dinucleotide phosphate - reduced <=> 6-Phospho-D-gluconate + 2 H+ + Nicotinamide adenine dinucleotide phosphate in the cytosol. Phosphogluconate 2 dehydrogenase (EC 1.1.1.43), encoded by CMKDEE_02616.
- D-Gluconate [periplasm] + Ubiquinone-8 [cytosol] <=> 2-Dehydro-D-gluconate [periplasm] + Ubiquinol-8 [cytosol]. Gluconate 2 dehydrogenase  periplasm, encoded by CMKDEE_00788 and CMKDEE_00789 and CMKDEE_00790.